Inositol phosphate metabolism - Nostoc sp. PCC 7120
KEGG pathway ana00562
Organism: Nostoc sp. PCC 7120 (Prokaryotes > Bacteria > Cyanobacteriota > Nostoc)
Genes are placed on KEGG's reference pathway by orthology. The organism may not use every step.
Class: Metabolism > Carbohydrate metabolism

Reactions
1D-myo-Inositol 3-phosphate => myo-Inositol. 1D-myo-Inositol 3-phosphate + H2O <=> myo-Inositol + Orthophosphate (R01187, EC 3.1.3.25). Catalysed by myo-inositol-1(or 4)-monophosphatase: all2917, all4461.
Inositol 1-phosphate => myo-Inositol. Inositol 1-phosphate + H2O <=> myo-Inositol + Orthophosphate (R01185, EC 3.1.3.25). Catalysed by myo-inositol-1(or 4)-monophosphatase: all2917, all4461.
2,4,6/3,5-Pentahydroxycyclohexanone <=> 3D-3,5/4-Trihydroxycyclohexane-1,2-dione. 2,4,6/3,5-Pentahydroxycyclohexanone <=> 3D-3,5/4-Trihydroxycyclohexane-1,2-dione + H2O (R02782, EC 4.2.1.44). Catalysed by inosose dehydratase: alr1580.
Glycerone phosphate => D-Glyceraldehyde 3-phosphate. D-Glyceraldehyde 3-phosphate <=> Glycerone phosphate (R01015, EC 5.3.1.1). Catalysed by triosephosphate isomerase (TIM): alr4385.
myo-Inositol 4-phosphate => myo-Inositol. myo-Inositol 4-phosphate + H2O <=> myo-Inositol + Orthophosphate (R01186, EC 3.1.3.25). Catalysed by myo-inositol-1(or 4)-monophosphatase: all2917, all4461.
Phytic acid => D-myo-Inositol 1,2,4,5,6-pentakisphosphate. Phytic acid + H2O <=> D-myo-Inositol 1,2,4,5,6-pentakisphosphate + Orthophosphate (R03371, EC 3.1.3.8). Catalysed by 3-phytase: alr4238.
